Path2Models BMID000000140584: Arachidonic acid metabolism
Organism: Clostridium botulinum BKT015925
1 reaction and 1 gene.
The model assigns no subsystems; reactions are grouped by the KEGG pathway of their KEGG reaction, so a group may be only a fragment of its pathway. Arrows are two-way because the pipeline did not curate directions.

- H2O + leukotriene D4 <=> leukotriene E4(1-) + glycine in the intracellular. R05055 (EC 2.3.2.-, 2.3.2.2, 3.4.13.19, 3.4.14.6), encoded by MetaCyc_GHKW_380_MONOMER. KEGG R05055.